AGORA2 Escherichia coli O104 H4 str ON2010: Pyruvate metabolism
Organism: Escherichia coli O104 H4 str ON2010
35 reactions and 71 genes.

- (3S)-citramalyl-CoA(5-) <=> Water + itaconyl-CoA(5-) in the cytosol. L-Citramalyl-CoA hydro-lyase, encoded by O77_RS0121010.
- Aminoacetaldehyde + Water + Nicotinamide adenine dinucleotide <=> Glycine + 2 proton + Nicotinamide adenine dinucleotide - reduced in the cytosol. aldehyde dehydrogenase (aminoacetaldehyde, nad[c]) (EC 1.2.1.3), encoded by WP_000153502.1 or WP_001075711.1 or WP_000183978.1 or WP_000115944.1.
- (R)-Acetoin <=> (S)-Acetoin in the cytosol. (R)-Acetoin racemase, encoded by O77_RS0119235 or WP_000816280.1.
- Carbon dioxide + Nicotinamide adenine dinucleotide - reduced + Succinyl-CoA => 2-Oxoglutarate + Coenzyme A + Nicotinamide adenine dinucleotide in the cytosol. 2-Oxogluterate synthase (EC 1.2.4.2, 1.8.1.4, 2.3.1.61), encoded by O77_RS0104030 or O77_RS0104035.
- D-Glyceraldehyde + proton + Nicotinamide adenine dinucleotide - reduced <=> Glycerol + Nicotinamide adenine dinucleotide in the cytosol. alcohol dehydrogenase (glycerol) (EC 1.1.1.1), encoded by (O77_RS0107120 or WP_000061766.1 or WP_001386983.1 or O77_RS0120470 or O77_RS0102195 or WP_000737352.1 or O77_RS0108515 or O77_RS0121950 or O77_RS1000000129715 or O77_RS0124075) or WP_001058807.1.
- (S)-lactaldehyde + Nicotinamide adenine dinucleotide => proton + methylglyoxal + Nicotinamide adenine dinucleotide - reduced in the cytosol. Alcohol Dehydrogenase (L-Lactaldehyde) (EC 1.1.1.21, 1.1.1.6), encoded by WP_001058807.1.
- Reduced glutathione + methylglyoxal => (R)-S-lactoylglutathionate(1-) in the cytosol. Lactoylglutathione Lyase (EC 4.4.1.5), encoded by WP_001237796.1 or O77_RS0109265.
- Water + (R)-S-lactoylglutathionate(1-) => Reduced glutathione + proton + D-lactate in the cytosol. Hydroxyacylglutathione Hydrolase (EC 3.1.2.6), encoded by O77_RS0101570 or WP_001052751.1.
- 2 Ferricytochrome c + D-lactate => 2 Ferrocytochrome C + 2 proton + Pyruvate in the cytosol. D-Lactate dehydrogenase irreversible (EC 1.1.2.4, 1.1.2.5), encoded by O77_RS0108050 or WP_000097390.1 or O77_RS0112245.
- 2-Oxobutanoate + proton + Pyruvate => (S)-2-Aceto-2-hydroxybutanoate + Carbon dioxide in the cytosol. 2-aceto-2-hydroxybutanoate synthase (EC 2.2.1.6), encoded by WP_001387298.1 or WP_000168480.1.
- Propanal + Pyruvate <=> 4-Hydroxy-2-oxohexanoate in the cytosol. 4-hydroxy-2-oxohexanoate pyruvate-lyase (propanal-forming), encoded by WP_001013499.1 or O77_RS0102325.
- D-lactate + Nicotinamide adenine dinucleotide <=> proton + Nicotinamide adenine dinucleotide - reduced + Pyruvate in the cytosol. D-Lactate Dehydrogenase (EC 1.1.1.28), encoded by (O77_RS0112245 or WP_000097390.1 or O77_RS0108050) or (O77_RS0112245 or WP_000097390.1 or O77_RS0108050).
- Coenzyme A + Pyruvate => Acetyl-CoA + Formate in the cytosol. pyruvate formate lyase (EC 2.3.1.54), encoded by (O77_RS0117975 or O77_RS0122360 or O77_RS0104835) or (O77_RS0122365 or O77_RS0104840 or O77_RS0105240).
- Acetaldehyde + Coenzyme A + Nicotinamide adenine dinucleotide <=> Acetyl-CoA + proton + Nicotinamide adenine dinucleotide - reduced in the cytosol. acetaldehyde dehydrogenase (acetylating) (EC 1.2.1.10), encoded by O77_RS0107120 or WP_000044314.1 or O77_RS0114050.
- Acetyl-CoA + Carboxybiotin-carboxyl-carrier protein => Holocarboxylase (biotin covalent bound to Lys residue of apoC) + Malonyl-CoA in the cytosol. Acetyl-CoA:carbon-dioxide ligase (ADP-forming) (EC 6.4.1.2), encoded by O77_RS0101435 and O77_RS0113105.
- Acetyl-CoA + Carbon dioxide + Reduced ferredoxin <=> Coenzyme A + Oxidized ferredoxin + proton + Pyruvate in the cytosol. Pyruvate-flavodoxin oxidoreductase (EC 1.2.7.-) (EC 1.2.7.1), encoded by O77_RS0108035.
- Water + Pyruvate + Ubiquinone-8 => Acetate + Carbon dioxide + Ubiquinol-8 in the cytosol. pyruvate oxidase (EC 1.2.2.2), encoded by O77_RS0105080.
- Acetate + ATP <=> Acetyl phosphate + ADP in the cytosol. acetate kinase (EC 2.7.2.1), encoded by (O77_RS0117980 or WP_000095707.1 or O77_RS0113005) or O77_RS0117980.
- Acetyl phosphate + Water => Acetate + proton + hydrogenphosphate in the cytosol. acylphosphatase (2) (EC 3.6.1.7), encoded by O77_RS0105590.
- Acetate + Diphosphate => Acetyl phosphate + hydrogenphosphate in the cytosol. Pyrophosphate:acetate phosphotransferase, encoded by WP_000855388.1 or WP_000661649.1 or O77_RS0102160 or O77_RS0103135.
- Acetyl-CoA + hydrogenphosphate <=> Acetyl phosphate + Coenzyme A in the cytosol. phosphotransacetylase (EC 2.3.1.8), encoded by O77_RS0113010 or WP_000086722.1.
- proton + O2 + hydrogenphosphate + Pyruvate => Acetyl phosphate + Carbon dioxide + Hydrogen peroxide in the cytosol. pyruvate oxidase (EC 1.2.3.3), encoded by WP_000815352.1.
- Formate + proton => Carbon dioxide + Hydrogen in the cytosol. Formate-hydrogen lyase (EC 1.2.1.2, 1.12.1.2), no gene assigned.
- D-lactate + Ubiquinone-8 => Pyruvate + Ubiquinol-8 in the cytosol. D-lactate dehydrogenase (EC 1.1.2.4), encoded by WP_000097390.1 or O77_RS0108050 or O77_RS0112245.
- Water + (S)-lactaldehyde + Nicotinamide adenine dinucleotide => 2 proton + L-lactate + Nicotinamide adenine dinucleotide - reduced in the cytosol. Lactaldehyde Dehydrogenase (EC 1.2.1.22), encoded by O77_RS0120465 or O77_RS0108200.
- L-lactate => Acetaldehyde + Formate in the cytosol. S lactate acetaldehyde lyase formate forming, encoded by O77_RS0124920.
- 2 Ferricytochrome c + L-lactate => 2 Ferrocytochrome C + 2 proton + Pyruvate in the cytosol. L-Lactate dehydrogenase, irreversible, encoded by O77_RS0120580.
- L-lactate + Ubiquinone-8 => Pyruvate + Ubiquinol-8 in the cytosol. L-Lactate dehydrogenase (ubiquinone) (EC 1.1.2.3), encoded by O77_RS0120580.
- L-lactate + Menaquinone 8 => Menaquinol 8 + Pyruvate in the cytosol. L-Lactate dehydrogenase (menaquinone) (EC 1.1.2.3), encoded by O77_RS0120580.
- glycolaldehyde + proton + Nicotinamide adenine dinucleotide - reduced <=> 1,2-Ethanediol + Nicotinamide adenine dinucleotide in the cytosol. Lactaldehyde reductase (glycolaldehyde), encoded by O77_RS0115730 or WP_000013588.1.
- L-malate + Nicotinamide adenine dinucleotide phosphate => Carbon dioxide + Nicotinamide adenine dinucleotide phosphate - reduced + Pyruvate in the cytosol. Malic Enzyme (NADP) (EC 1.1.1.40), encoded by O77_RS0114090 or WP_000342642.1.
- glycerone + Phosphoenolpyruvate => Dihydroxyacetone phosphate + Pyruvate in the cytosol. Dihydroxyacetone phosphotransferase (EC 2.7.1.121), encoded by O77_RS0106900 or O77_RS0106900 or O77_RS0106900 or O77_RS0106905 or O77_RS0106900 or O77_RS0106910.
- Dihydroxyacetone phosphate => methylglyoxal + hydrogenphosphate in the cytosol. Methylglyoxal Synthase (EC 4.2.3.3), encoded by WP_001386685.1 or O77_RS0105565.
- Carbon dioxide + Water + Phosphoenolpyruvate => proton + Oxaloacetate + hydrogenphosphate in the cytosol. phosphoenolpyruvate carboxylase (EC 4.1.1.31), encoded by O77_RS0122385 or WP_001005579.1.
- Oxaloacetate + Diphosphate => Carbon dioxide + Phosphoenolpyruvate + hydrogenphosphate in the cytosol. Pyrophosphate:oxaloacetate carboxy-lyase (transphosphorylating), encoded by O77_RS0116385 or WP_000122080.1.

Genes: O77_RS0121010, WP_000153502.1, WP_001075711.1, WP_000183978.1, WP_000115944.1, O77_RS0107120, WP_000044314.1, O77_RS0114050, O77_RS0101435, O77_RS0113105, WP_001387298.1, WP_000168480.1, O77_RS0117980, WP_000095707.1, O77_RS0113005, O77_RS0119235, WP_000816280.1, O77_RS0105590, O77_RS0104030, O77_RS0104035, WP_000061766.1, WP_001386983.1, O77_RS0120470, O77_RS0102195, WP_000737352.1, O77_RS0108515, O77_RS0121950, O77_RS1000000129715, O77_RS0124075, WP_001058807.1, O77_RS0106900, O77_RS0106905, O77_RS0106910, O77_RS0108050, WP_000097390.1, O77_RS0112245, O77_RS0101570, WP_001052751.1, WP_001013499.1, O77_RS0102325, O77_RS0124920, O77_RS0120465, O77_RS0108200, O77_RS0115730, WP_000013588.1, WP_001237796.1, O77_RS0109265, O77_RS0120580, O77_RS0114090, WP_000342642.1, WP_001386685.1, O77_RS0105565, O77_RS0117975, O77_RS0122360, O77_RS0104835, O77_RS0122365, O77_RS0104840, O77_RS0105240, O77_RS0108035, O77_RS0105080, O77_RS0122385, WP_001005579.1, WP_000855388.1, WP_000661649.1, O77_RS0102160, O77_RS0103135, O77_RS0116385, WP_000122080.1, O77_RS0113010, WP_000086722.1, WP_000815352.1